De Novo Triacylglycerol Biosynthesis TG(14:1(9Z)/20:4(5Z,8Z,11Z,14Z)/24:0) (SMP0064676, PW065686)

Organism: Mus musculus
Category: Metabolite Pathway / Metabolic

Description:
A triglyceride (TG, triacylglycerol, TAG, or triacylglyceride) is an ester derived from glycerol and three fatty acids. Triglycerides are the main constituents of body fat in humans and other animals, as well as vegetable fat. They are also present in the blood to enable the bidirectional transference of adipose fat and blood glucose from the liver, and are a major component of human skin oils (Wikipedia). De novo biosynthesis of triglycerides is also known as the phosphatidic acid pathway, and it is mainly associated with the liver and adipose tissue. All membrane-localized enzymes are coloured dark green in the image. First, dihydroxyacetone phosphate (or glycerone phosphate) from glycolysis is used by the cytosolic enzyme glycerol-3-phosphate dehydrogenase [NAD(+)] to synthesize sn-glycerol 3-phosphate. Second, the mitochondrial outer membrane enzyme glycerol-3-phosphate acyltransferase esterifies an acyl-group to the sn-1 position of sn-glycerol 3-phosphate to form 1-acyl-sn-glycerol 3-phosphate (lysophosphatidic acid or LPA). The next three steps are localized to the endoplasmic reticulum membrane. The enzyme 1-acyl-sn-glycerol-3-phosphate acyltransferase converts LPA into phosphatidic acid (1,2-diacyl-sn-glycerol 3-phosphate) by esterifying an acyl-group to the sn-2 position of the glycerol backbone. Next, magnesium-dependent phosphatidate phosphatase catalyzes the conversion of phosphatidic acid into diacylglycerol. Last, the enzyme diacylglycerol O-acyltransferase synthesizes triacylglycerol from diacylglycerol and a fatty acyl-CoA.

Proteins:
Diacylglycerol O-acyltransferase 1 (Dgat1, Q9Z2A7); Glycerol-3-phosphate acyltransferase 1, mitochondrial (Gpam, Q61586); Phosphatidate phosphatase LPIN1 (Lpin1, Q91ZP3); 1-acyl-sn-glycerol-3-phosphate acyltransferase beta (Agpat2, Q8K3K7); Glycerol-3-phosphate dehydrogenase [NAD(+)], cytoplasmic (Gpd1, P13707)

Metabolites:
Arachidonyl-CoA; Coenzyme A; DG(14:1(9Z)/20:4(5Z,8Z,11Z,14Z)/0:0); Dihydroxyacetone phosphate; Glycerol 3-phosphate; Hydrogen Ion; LPA(14:1(9Z)/0:0); Myristoleoyl-CoA; NAD; NADH; PA(14:1(9Z)/20:4(5Z,8Z,11Z,14Z)); Phosphate; TG(14:1(9Z)/20:4(5Z,8Z,11Z,14Z)/24:0); Tetracosanoyl-CoA; Water

Reactions and transport:
1. NADH + Dihydroxyacetone phosphate + Hydrogen Ion => NAD + Glycerol 3-phosphate; catalyst: Glycerol-3-phosphate dehydrogenase [NAD(+)], cytoplasmic (Gpd1)
2. Myristoleoyl-CoA + Glycerol 3-phosphate => Coenzyme A + LPA(14:1(9Z)/0:0); catalyst: Glycerol-3-phosphate acyltransferase 1, mitochondrial (Gpam)
3. Transport: LPA(14:1(9Z)/0:0) [Mitochondrial Outer Membrane] => LPA(14:1(9Z)/0:0) [Endoplasmic Reticulum Membrane]
4. Arachidonyl-CoA + LPA(14:1(9Z)/0:0) => Coenzyme A + PA(14:1(9Z)/20:4(5Z,8Z,11Z,14Z)); catalyst: 1-acyl-sn-glycerol-3-phosphate acyltransferase beta (Agpat2)
5. Water + PA(14:1(9Z)/20:4(5Z,8Z,11Z,14Z)) => DG(14:1(9Z)/20:4(5Z,8Z,11Z,14Z)/0:0) + Phosphate; catalyst: Phosphatidate phosphatase LPIN1 (Lpin1)
6. Tetracosanoyl-CoA + DG(14:1(9Z)/20:4(5Z,8Z,11Z,14Z)/0:0) => Coenzyme A + TG(14:1(9Z)/20:4(5Z,8Z,11Z,14Z)/24:0); catalyst: Diacylglycerol O-acyltransferase 1 (Dgat1)

Linked pathways:
Glycolysis via Dihydroxyacetone phosphate

References:
PMID 8944226, PMID 3027100, PMID 3755721, PMID 3015943, PMID 11792863, PMID 11138012, PMID 16141072